AGORA2 Helicobacter pylori GAM42Ai: Tyrosine metabolism
Organism: Helicobacter pylori GAM42Ai
5 reactions and 8 genes.
Reactions are grouped by the subsystem they have in other AGORA2 strains.

reaction | equation | compartment | EC | gene rule | PMID
34DHOXPEGOX: 3, 4-Dihydroxyphenylethyleneglycol:NAD+ Oxidoreductase | 3,4-Dihydroxymandelaldehyde + proton + Nicotinamide adenine dinucleotide - reduced <-> 3,4-Dihydroxyphenylethyleneglycol + Nicotinamide adenine dinucleotide | cytoplasm | 1.1.1.1 | HMPREF1424_RS02435 or HMPREF1424_RS06340 or WP_025448863.1 or WP_025448946.1 | -
L_AROND: Arogenate dehydrogenase (NAD+) | L-Arogenate + Nicotinamide adenine dinucleotide <-> Carbon dioxide + Nicotinamide adenine dinucleotide - reduced + L-tyrosine | cytoplasm | 1.3.1.43 | 1159052.3.701_24.peg | -
TYRTA: Tyrosine Transaminase | 2-Oxoglutarate + L-tyrosine <-> 3-(4-hydroxyphenyl)pyruvate + L-glutamate | cytoplasm | 2.6.1.1, 2.6.1.5, 2.6.1.57, 2.6.1.9 | 1159052.3.1127_21.peg | -
PPND: prephenate dehydrogenase | Nicotinamide adenine dinucleotide + Prephenate -> 3-(4-hydroxyphenyl)pyruvate + Carbon dioxide + Nicotinamide adenine dinucleotide - reduced | cytoplasm | 1.3.1.12 | 1159052.3.701_24.peg | -
PPND2: PrephenateNADP+ oxidoreductase(decarboxylating) | Nicotinamide adenine dinucleotide phosphate + Prephenate -> 3-(4-hydroxyphenyl)pyruvate + Carbon dioxide + Nicotinamide adenine dinucleotide phosphate - reduced | cytoplasm | 1.3.1.13 | HMPREF1424_RS03465 or WP_001961126.1 | -

Genes: HMPREF1424_RS02435, HMPREF1424_RS06340, WP_025448863.1, WP_025448946.1, 1159052.3.701_24.peg, HMPREF1424_RS03465, WP_001961126.1, 1159052.3.1127_21.peg